Path2Models BMID000000140678: Benzoate degradation
Organism: Brevibacillus brevis (strain 47 / JCM 6285 / NBRC 100599)
15 reactions and 35 genes.
The model assigns no subsystems; reactions are grouped by the KEGG pathway of their KEGG reaction, so a group may be only a fragment of its pathway. Arrows are two-way because the pipeline did not curate directions.

- H2O + crotonoyl-CoA(4-) <-> (S)-3-hydroxybutanoyl-CoA(4-) in the intracellular. (S)-3-Hydroxybutanoyl-CoA hydro-lyase (EC 4.2.1.-, 4.2.1.116, 4.2.1.17, 4.2.1.55), encoded by BBR47_16690 or BBR47_50020 or BBR47_27340 or MetaCyc_GHYS_2982_MONOMER.
- H(+) + acetoacetyl-CoA(4-) + NADPH <-> (S)-3-hydroxybutanoyl-CoA(4-) + NADP(+) in the intracellular. (S)-3-Hydroxybutanoyl-CoA:NADP+ oxidoreductase (EC 1.1.1.157, 1.1.1.35), encoded by BBR47_11730 or BBR47_49990 or BBR47_50000 or BBR47_54980 or BBR47_48990.
- CoA + acetoacetyl-CoA(4-) <-> 2 acetyl-CoA(4-) in the intracellular. Acetyl-CoA:acetyl-CoA C-acetyltransferase (EC 2.3.1.16, 2.3.1.9), encoded by BBR47_16650 or BBR47_54580 or BBR47_54990.
- CoA + 3-oxoadipyl-CoA(5-) <-> acetyl-CoA(4-) + succinyl-CoA(5-) in the intracellular. Succinyl-CoA:acetyl-CoA C-acyltransferase (EC 2.3.1.-, 2.3.1.16, 2.3.1.174), encoded by BBR47_49970 or BBR47_48980.
- H(+) + NADH(2-) + acetyl-CoA(4-) <-> CoA + acetaldehyde + NAD(+) in the intracellular. acetaldehyde:NAD+ oxidoreductase (CoA-acetylating) (EC 1.2.1.10), encoded by BBR47_29770 or MetaCyc_GHYS_2219_MONOMER or MetaCyc_GHYS_3148_MONOMER or MetaCyc_GHYS_4506_MONOMER or MetaCyc_GHYS_4717_MONOMER or MetaCyc_GHYS_5821_MONOMER or MetaCyc_GHYS_5926_MONOMER or MetaCyc_GHYS_3105_MONOMER.
- pyruvate + acetaldehyde <-> 4-hydroxy-2-oxopentanoate in the intracellular. 4-hydroxy-2-oxopentanoate pyruvate-lyase (acetaldehyde-forming) (EC 4.1.3.39), encoded by BBR47_29780 or MetaCyc_GHYS_3106_MONOMER.
- H2O + 2-Hydroxy-2,4-pentadienoate <-> 4-hydroxy-2-oxopentanoate in the intracellular. R02601 (EC 4.2.1.-, 4.2.1.80), encoded by MetaCyc_GHYS_3104_MONOMER.
- 2-Hydroxymuconate semialdehyde + H2O + NAD(+) <-> H(+) + NADH(2-) + (3E)-2-oxohex-3-enedioate in the intracellular. 2-Hydroxymuconate semialdehyde:NAD+ 6-oxidoreductase (EC 1.2.1.-, 1.2.1.32, 1.2.1.85), encoded by BBR47_29750.
- (3E)-2-oxohex-3-enedioate <-> (3E)-2-oxohex-3-enedioate in the intracellular. R03966 (EC 5.3.2.-, 5.3.2.6), encoded by BBR47_19320.
- H(+) + (3E)-2-oxohex-3-enedioate <-> CO(2) + 2-Hydroxy-2,4-pentadienoate in the intracellular. 4-Oxalocrotonate carboxy-lyase (EC 4.1.1.77), encoded by BBR47_29790 or MetaCyc_GHYS_3107_MONOMER.
- H(+) + 2-(carboxylatomethyl)-5-oxo-2,5-dihydro-2-furoate(2-) <-> CO(2) + 5-oxo-4,5-dihydro-2-furylacetate in the intracellular. 4-Carboxymuconolactone carboxy-lyase (EC 4.1.1.44), encoded by BBR47_13230 or BBR47_46350 or MetaCyc_GHYS_4795_MONOMER or MetaCyc_GHYS_6060_MONOMER.
- H2O + 5-oxo-4,5-dihydro-2-furylacetate <-> H(+) + 3-oxoadipate in the intracellular. 4-carboxymethylbut-3-en-4-olide enol-lactonohydrolase (EC 3.1.1.24), no gene assigned.
- H(+) + cis,cis-muconate <-> 5-oxo-2,5-dihydro-2-furylacetate in the intracellular. 2,5-Dihydro-5-oxofuran-2-acetate lyase (decyclizing) (EC 5.5.1.1), encoded by MetaCyc_GHYS_209_MONOMER.
- H(+) + 3-carboxy-cis,cis-muconate(3-) <-> 2-(carboxylatomethyl)-5-oxo-2,5-dihydro-2-furoate(2-) in the intracellular. 2-Carboxy-2,5-dihydro-5-oxofuran-2-acetate lyase (decyclizing) (EC 5.5.1.2), encoded by MetaCyc_GHYS_632_MONOMER.
- 2 H(+) + 3-carboxy-cis,cis-muconate(3-) <-> 3,4-dihydroxybenzoate + dioxygen in the intracellular. Protocatechuate:oxygen 3,4-oxidoreductase (decyclizing) (EC 1.13.11.3), no gene assigned.

Genes: BBR47_16690, BBR47_50020, BBR47_27340, MetaCyc_GHYS_2982_MONOMER, BBR47_16650, BBR47_54580, BBR47_54990, BBR47_29780, MetaCyc_GHYS_3106_MONOMER, BBR47_49970, BBR47_48980, BBR47_13230, BBR47_46350, MetaCyc_GHYS_4795_MONOMER, MetaCyc_GHYS_6060_MONOMER, BBR47_11730, BBR47_49990, BBR47_50000, BBR47_54980, BBR47_48990, BBR47_19320, BBR47_29750, BBR47_29790, MetaCyc_GHYS_3107_MONOMER, BBR47_29770, MetaCyc_GHYS_2219_MONOMER, MetaCyc_GHYS_3148_MONOMER, MetaCyc_GHYS_4506_MONOMER, MetaCyc_GHYS_4717_MONOMER, MetaCyc_GHYS_5821_MONOMER, MetaCyc_GHYS_5926_MONOMER, MetaCyc_GHYS_3105_MONOMER, MetaCyc_GHYS_209_MONOMER, MetaCyc_GHYS_632_MONOMER, MetaCyc_GHYS_3104_MONOMER